One subsystem of EMBL GEMs Mobiluncus curtisii ATCC 43063, a genome-scale metabolic model of Mobiluncus curtisii ATCC 43063: 5 reactions and 5 genes.
The model file names no subsystems; reactions are grouped by the subsystem or pathway that their identifiers have in BiGG, VMH, KEGG or MetaCyc, so a group may be only a fragment of its pathway.

1. Fumarate reductase / succinate dehydrogenase (irreversible) (periplasmic, membrane potential dissipating)
   Menaquinone 8 [cytosol] + Succinate [cytosol] + 2 H+ [periplasm] → Fumarate [cytosol] + 2 H+ [cytosol] + Menaquinol 8 [cytosol]
   Genes: HMPREF0573_RS01365 [WP_004008284_1] and HMPREF0573_RS01370 [WP_004008285_1] and HMPREF0573_RS01375 [WP_004008286_1]

2. Isobutyryl-CoA mutase, EC 5.4.99.13
   Butanoyl-CoA ⇌ Isobutyryl-CoA  (cytosol)

3. Inositol 2-dehydrogenase, EC 1.1.1.18
   Myo-Inositol + NAD+ → H+ + NADH + 2-Inosose  (cytosol)
   Genes: HMPREF0573_RS05150 [WP_013189098_1]

4. 2-ketoglutarate ferredoxin oxidoreductase
   2-Oxoglutarate + CoA + Ferredoxin (oxidized form 4:2) → CO2 + H+ + Succinyl-CoA + Ferredoxin (reduced form 4:2)  (cytosol)

5. Pyruvate,phosphate dikinase., EC 2.7.9.1
   ATP + Phosphate + Pyruvate → AMP + H+ + Phosphoenolpyruvate + Diphosphate  (cytosol)
   Genes: ppdK [WP_004008429_1]

Subsystem: Central Metabolism